Vitamin B6 metabolism in Ornithobacterium rhinotracheale (strain ATCC 51463 / DSM 15997 / CCUG 23171 / LMG 9086)
Subsystem of Path2Models BMID000000142819, a genome-scale metabolic model of Ornithobacterium rhinotracheale (strain ATCC 51463 / DSM 15997 / CCUG 23171 / LMG 9086). It holds 8 reactions and 4 genes.
The model assigns no subsystems; reactions are grouped by the KEGG pathway of their KEGG reaction, so a group may be only a fragment of its pathway. Arrows are two-way because the pipeline did not curate directions.

- H2O + dioxygen + pyridoxaminium(1+) ⇌ NH4(+) + hydrogen peroxide + pyridoxal in the intracellular. Pyridoxamine:oxygen oxidoreductase (deaminating) (EC 1.4.3.5), encoded by pdxH [Ornrh_1498].
- H2O + pyridoxamine 5'-phosphate(1-) + dioxygen ⇌ NH4(+) + pyridoxal 5'-phosphate + hydrogen peroxide in the intracellular. Pyridoxamine-5'-phosphate:oxygen oxidoreductase (deaminating) (EC 1.4.3.5), encoded by pdxH [Ornrh_1498].
- dioxygen + pyridoxine 5'-phosphate(2-) ⇌ pyridoxal 5'-phosphate + hydrogen peroxide in the intracellular. Pyridoxine 5-phosphate:oxygen oxidoreductase (EC 1.4.3.5), encoded by pdxH [Ornrh_1498].
- dioxygen + pyridoxine ⇌ hydrogen peroxide + pyridoxal in the intracellular. Pyridoxine:oxygen oxidoreductase (deaminating) (EC 1.1.3.12, 1.4.3.5), encoded by pdxH [Ornrh_1498].
- H(+) + pyridoxal + NADPH ⇌ pyridoxine + NADP(+) in the intracellular. Pyridoxine:NADP+ 4-oxidoreductase (EC 1.1.1.65), encoded by pdxH [Ornrh_1498].
- 2 H(+) + NADH(2-) + (2S)-2-amino-3-oxo-4-(phosphonatooxy)butanoate ⇌ 4-(phosphonooxy)-L-threonine + NAD(+) in the intracellular. NAD-dependent threonine 4-phosphate dehydrogenase (EC 1.1.1.262), encoded by pdxA [Ornrh_1367].
- 2-oxoglutarate + 4-(phosphonooxy)-L-threonine ⇌ (R)-3-hydroxy-2-oxo-4-(phosphonatoooxy)butanoate + L-glutamate in the intracellular. O-Phospho-4-hydroxy-L-threonine:2-oxoglutarate aminotransferase (EC 2.6.1.52), encoded by serC [Ornrh_0175].
- H(+) + 2 H2O + pyridoxine 5'-phosphate(2-) + phosphate ⇌ 3-ammonio-2-oxopropyl phosphate(1-) + 1-deoxy-D-xylulose 5-phosphate(2-) in the intracellular. pyridoxine 5'-phosphate synthase (EC 2.6.99.2), encoded by ORNRH_RS04540 [Ornrh_0934].